# Phosphatidylcholine biosynthesis PC(10:0/15:1(11Z)) (PW002822)

Organism: Saccharomyces cerevisiae S288C
Source: YMDB

## Proteins
Phosphatidylethanolamine N-methyltransferase (PEM1, YGR157W, P05374); Methylene-fatty-acyl-phospholipid synthase (OPI3, YJR073C, P05375)

## Metabolites
S-Adenosylhomocysteine; S-Adenosylmethionine; S-Adenosyl-L-methionine; hydron; PA(16:0/16:1(9Z)); PC(10:0/15:1(11Z)); PE-NMe2(10:0/15:1(11Z)); PE-NMe(10:0/15:1(11Z)); PE(10:0/15:1(11Z))

## Reactions of these enzymes among the pathway's metabolites
1. PE(10:0/15:1(11Z)) + S-Adenosylmethionine => PE-NMe(10:0/15:1(11Z)) + Hydrogen Ion + S-Adenosylhomocysteine; enzyme: Phosphatidylethanolamine N-methyltransferase (PEM1)
2. PE-NMe(10:0/15:1(11Z)) + S-Adenosylmethionine => PE-NMe2(10:0/15:1(11Z)) + S-Adenosylhomocysteine + Hydrogen Ion; enzyme: Methylene-fatty-acyl-phospholipid synthase (OPI3)
3. PE-NMe2(10:0/15:1(11Z)) + S-Adenosylmethionine => S-Adenosylhomocysteine + Hydrogen Ion + PC(10:0/15:1(11Z)); enzyme: Methylene-fatty-acyl-phospholipid synthase (OPI3)
4. PE-NMe(10:0/15:1(11Z)) + S-Adenosyl-L-methionine => PE-NMe2(10:0/15:1(11Z)) + S-Adenosylhomocysteine + hydron; enzyme: Methylene-fatty-acyl-phospholipid synthase (OPI3)